Gut microbiome atlas model msp_0340: Histidine metabolism
Organism: [Clostridium] leptum (metagenomic species pangenome msp_0340)
10 reactions.
The model file names no subsystems; reactions are grouped by the subsystem or pathway that their identifiers have in BiGG, VMH, KEGG or MetaCyc, so a group may be only a fragment of its pathway.

- ATP + PRPP → PPi + Phosphoribosyl-ATP in the cytosol. 1-(5-Phospho-D-ribosyl)-ATP:pyrophosphate phosphoribosyl-transferase (EC 2.4.2.17), no gene assigned.
- H2O + Phosphoribosyl-ATP → PPi + Phosphoribosyl-AMP in the cytosol. Phosphoribosyl-ATP pyrophosphohydrolase (EC 3.6.1.31), no gene assigned.
- H2O + Phosphoribosyl-AMP ⇌ phosphoribosylformiminoaicar-phosphate in the cytosol. 1-(5-phospho-D-ribosyl)-AMP 1,6-hydrolase (EC 3.5.4.19), no gene assigned.
- phosphoribosylformiminoaicar-phosphate ⇌ phosphoribulosylformimino-AICAR-phosphate in the cytosol. N-(5'-Phospho-D-ribosylformimino)-5-amino-1- (EC 5.3.1.16), no gene assigned.
- L-Glutamine + phosphoribulosylformimino-AICAR-phosphate → L-Glutamate + H+ + D-erythro-imidazol-glycerol-phosphate + AICAR in the cytosol. Imidazole-glycerol-3-phosphate synthase (EC 2.4.2.-, 4.1.3.-, 4.3.2.10), no gene assigned.
- 2-Oxoglutarate + L-histidinol-phosphate ⇌ L-Glutamate + imidazole acetol-phosphate in the cytosol. 5-Amino-2-oxopentanoate:2-oxoglutarate aminotransferase (EC 2.6.1.9), no gene assigned.
- D-erythro-imidazol-glycerol-phosphate → H2O + imidazole acetol-phosphate in the cytosol. D-erythro-1-(Imidazol-4-yl)glycerol 3-phosphate hydro-lyase (EC 4.2.1.19), no gene assigned.
- L-Histidine ⇌ NH3 + Urocanate in the cytosol. L-Histidine ammonia-lyase (EC 4.3.1.3), no gene assigned.
- H2O + 4-Imidazolone-5-propanoate → N-Formimino-L-glutamate in the cytosol. 4-imidazolone-5-propanoate amidohydrolase (EC 3.5.2.7), no gene assigned.
- H2O + L-histidinol-phosphate → Phosphate + H+ + L-Histidinol in the cytosol. L-Histidinol-phosphate phosphohydrolase (EC 3.1.3.15), no gene assigned.